Lactobacillus delbrueckii subsp. bulgaricus CNCM I-1632 (Tjmoutinho/Lactobacillus): Pantothenate and CoA biosynthesis
Organism: Lactobacillus delbrueckii subsp. bulgaricus
10 reactions and 5 genes.
The model file names no subsystems; reactions are grouped by the subsystem or pathway that their identifiers have in BiGG, VMH, KEGG or MetaCyc, so a group may be only a fragment of its pathway.

1. ATP:pantothenate 4'-phosphotransferase (rxn12510_c), EC 2.7.1.33
   ATP + PAN <=> ADP + H+ + 4-phosphopantothenate  (cytosol)
   Genes: 1042399_._3_._peg_._1637 or 1042399_._3_._peg_._1637

2. (R)-4'-Phosphopantothenate:L-cysteine ligase (rxn09177_c), EC 6.3.2.5
   CTP + L-Cysteine + 4-phosphopantothenate => PPi + CMP + 2 H+ + (R)-4'-Phosphopantothenoyl-L-cysteine  (cytosol)
   Genes: 1042399_._3_._peg_._804

3. ATP:pantothenate 4'-phosphotransferase (rxn03047_c), EC 2.7.1.33
   ATP + N-Pantothenoylcysteine <=> ADP + H+ + (R)-4'-Phosphopantothenoyl-L-cysteine  (cytosol)
   Genes: 1042399_._3_._peg_._1637

4. N-[(R)-4'-Phosphopantothenoyl]-L-cysteine carboxy-lyase (rxn02341_c), EC 4.1.1.36
   H+ + (R)-4'-Phosphopantothenoyl-L-cysteine => CO2 + Phosphopantetheine  (cytosol)
   Genes: 1042399_._3_._peg_._804 and 1042399_._3_._peg_._804

5. ATP:pantetheine-4'-phosphate adenylyltransferase (rxn02175_c), EC 2.7.7.3
   ATP + Phosphopantetheine <=> PPi + Dephospho-CoA  (cytosol)
   Genes: 1042399_._3_._peg_._576

6. ATP:dephospho-CoA 3'-phosphotransferase (rxn00100_c), EC 2.7.1.24
   ATP + Dephospho-CoA => ADP + CoA + H+  (cytosol)
   Genes: 1042399_._3_._peg_._30

7. ATP:pantothenate 4'-phosphotransferase (rxn02128_c), EC 2.7.1.33, 2.7.1.34
   ATP + Pantetheine <=> ADP + H+ + Phosphopantetheine  (cytosol)
   Genes: 1042399_._3_._peg_._1637

8. (R)-4'-Phosphopantothenate:L-cysteine ligase (rxn12512_c), EC 6.3.2.5, 6.3.2.51
   ATP + L-Cysteine + 4-phosphopantothenate => PPi + AMP + 2 H+ + (R)-4'-Phosphopantothenoyl-L-cysteine  (cytosol)
   Genes: 1042399_._3_._peg_._804

9. 5,10-Methylenetetrahydrofolate:3-methyl-2-oxobutanoate hydroxymethyltransferase (rxn00912_c), EC 2.1.2.11
   H2O + 3-Methyl-2-oxobutanoate + 5-10-Methylenetetrahydrofolate <=> Tetrahydrofolate + 2-Dehydropantoate  (cytosol)
   Genes: 1042399_._3_._peg_._149

10. CoA:apo-[acyl-carrier-protein] pantetheinephosphotransferase (rxn06023_c), EC 2.7.8.-, 2.7.8.7
   CoA + apo-ACP => Adenosine 3-5-bisphosphate + ACP  (cytosol)

Genes: 1042399_._3_._peg_._804, 1042399_._3_._peg_._30, 1042399_._3_._peg_._576, 1042399_._3_._peg_._1637, 1042399_._3_._peg_._149